Biosynthesis of secondary metabolites - Variovorax paradoxus S110 (part 2 of 3)
KEGG pathway vap01110
Organism: Variovorax paradoxus S110 (Prokaryotes > Bacteria > Betaproteobacteria > Variovorax)
Genes are placed on KEGG's reference pathway by orthology. The organism may not use every step.

Lysine biosynthesis, DAP aminotransferase pathway, aspartate => lysine (module M00527, partly present)
Step 4: (2S,4S)-4-Hydroxy-2,3,4,5-tetrahydrodipicolinate <=> 2,3,4,5-Tetrahydrodipicolinate. 2,3,4,5-Tetrahydrodipicolinate + NAD+ + H2O <=> (2S,4S)-4-Hydroxy-2,3,4,5-tetrahydrodipicolinate + NADH + H+ (R04198, EC 1.17.1.8). Catalysed by 4-hydroxy-tetrahydrodipicolinate reductase: Vapar_0408. Alternatively: 2,3,4,5-Tetrahydrodipicolinate + NADP+ + H2O <=> (2S,4S)-4-Hydroxy-2,3,4,5-tetrahydrodipicolinate + NADPH + H+ (R04199, EC 1.17.1.8). Catalysed by 4-hydroxy-tetrahydrodipicolinate reductase: Vapar_0408.
Step 5: 2,3,4,5-Tetrahydrodipicolinate <=> LL-2,6-Diaminoheptanedioate. Reaction R07613. No gene is listed for this step.
Step 6: LL-2,6-Diaminoheptanedioate <=> meso-2,6-Diaminoheptanedioate (R02735, EC 5.1.1.7). Catalysed by diaminopimelate epimerase: Vapar_0899.
Step 7: meso-2,6-Diaminoheptanedioate <=> L-Lysine. meso-2,6-Diaminoheptanedioate <=> L-Lysine + CO2 (R00451, EC 4.1.1.20). Catalysed by diaminopimelate decarboxylase: Vapar_1136.

Ubiquinone biosynthesis, prokaryotes, chorismate (+ polyprenyl-PP) => ubiquinol (module M00117, partly present)
Step 1: Chorismate <=> 4-Hydroxybenzoate. 4-Hydroxybenzoate + Pyruvate <=> Chorismate (R01302, EC 4.1.3.40). Catalysed by chorismate lyase / 3-hydroxybenzoate synthase: Vapar_2681.
Step 2: 4-Hydroxybenzoate + all-trans-Polyprenyl diphosphate <=> 4-Hydroxy-3-polyprenylbenzoate. all-trans-Polyprenyl diphosphate + 4-Hydroxybenzoate <=> 4-Hydroxy-3-polyprenylbenzoate + Diphosphate (R05000, EC 2.5.1.39). Catalysed by 4-hydroxybenzoate polyprenyltransferase: Vapar_5064.
Step 3: 4-Hydroxy-3-polyprenylbenzoate <=> 2-Polyprenylphenol. Reaction R04985. No gene is listed for this step.
Step 4: 2-Polyprenylphenol <=> 2-Polyprenyl-6-hydroxyphenol. Reaction R08768. No gene is listed for this step.
Step 5: 2-Polyprenyl-6-hydroxyphenol <=> 2-Polyprenyl-6-methoxyphenol. 2-Polyprenyl-6-hydroxyphenol + S-Adenosyl-L-methionine <=> 2-Polyprenyl-6-methoxyphenol + S-Adenosyl-L-homocysteine (R08769, EC 2.1.1.222). Catalysed by 2-polyprenyl-6-hydroxyphenyl methylase / 3-demethylubiquinone-9 3-methyltransferase: Vapar_1622, Vapar_5736.
Step 6: 2-Polyprenyl-6-methoxyphenol <=> 2-Methoxy-6-all-trans-polyprenyl-1,4-benzoquinol. Reaction R12658. No gene is listed for this step.
Step 7: 2-Methoxy-6-all-trans-polyprenyl-1,4-benzoquinol <=> 5-Methoxy-2-methyl-3-(all-trans-polyprenyl)benzene-1,4-diol. S-Adenosyl-L-methionine + 2-Methoxy-6-all-trans-polyprenyl-1,4-benzoquinol <=> S-Adenosyl-L-homocysteine + 5-Methoxy-2-methyl-3-(all-trans-polyprenyl)benzene-1,4-diol (R09737, EC 2.1.1.201). Catalysed by demethylmenaquinone methyltransferase / 2-methoxy-6-polyprenyl-1,4-benzoquinol methylase: Vapar_2682, Vapar_4129.
Step 8: 5-Methoxy-2-methyl-3-(all-trans-polyprenyl)benzene-1,4-diol <=> 3-Demethylubiquinol. 5-Methoxy-2-methyl-3-(all-trans-polyprenyl)benzene-1,4-diol + Reduced acceptor + Oxygen <=> 3-Demethylubiquinol + Acceptor + H2O (R12067, EC 1.14.99.60). Catalysed by 3-demethoxyubiquinol 3-hydroxylase: Vapar_1087.
Step 9: 3-Demethylubiquinol <=> Ubiquinol. S-Adenosyl-L-methionine + 3-Demethylubiquinol <=> S-Adenosyl-L-homocysteine + Ubiquinol (R12657, EC 2.1.1.64). Catalysed by 2-polyprenyl-6-hydroxyphenyl methylase / 3-demethylubiquinone-9 3-methyltransferase: Vapar_1622, Vapar_5736.

Ornithine-ammonia cycle (module M00978, partly present)
Step 1: Ammonia <=> L-Glutamine. ATP + L-Glutamate + Ammonia <=> ADP + Orthophosphate + L-Glutamine (R00253, EC 6.3.1.2). Catalysed by glutamine synthetase: Vapar_1632.
Step 2: L-Glutamine <=> Carbamoyl phosphate. 2 ATP + L-Glutamine + HCO3- + H2O <=> 2 ADP + Orthophosphate + L-Glutamate + Carbamoyl phosphate (R00575, EC 6.3.5.5). Catalysed by carbamoyl-phosphate synthase large subunit: Vapar_1935, Vapar_2617; carbamoyl-phosphate synthase small subunit: Vapar_2615.
Step 3: Carbamoyl phosphate <=> L-Citrulline. Carbamoyl phosphate + L-Ornithine <=> Orthophosphate + L-Citrulline (R01398, EC 2.1.3.3). Catalysed by ornithine carbamoyltransferase: Vapar_1451, Vapar_5576.
Step 4: L-Citrulline <=> N-(L-Arginino)succinate. ATP + L-Citrulline + L-Aspartate <=> AMP + Diphosphate + N-(L-Arginino)succinate (R01954, EC 6.3.4.5). Catalysed by argininosuccinate synthase: Vapar_3766.
Step 5: N-(L-Arginino)succinate <=> L-Arginine. N-(L-Arginino)succinate <=> Fumarate + L-Arginine (R01086, EC 4.3.2.1). Catalysed by argininosuccinate lyase: Vapar_1361.
Step 6: L-Arginine <=> CO2 + Ammonia. Reaction R13308. No gene is listed for this step.

C10-C20 isoprenoid biosynthesis, bacteria (module M00364, partly present)
Step 1: Dimethylallyl diphosphate + Isopentenyl diphosphate <=> Geranyl diphosphate. Dimethylallyl diphosphate + Isopentenyl diphosphate <=> Diphosphate + Geranyl diphosphate (R01658, EC 2.5.1.1). Catalysed by farnesyl diphosphate synthase: Vapar_1570.
Step 2: Geranyl diphosphate + Isopentenyl diphosphate <=> trans,trans-Farnesyl diphosphate. Geranyl diphosphate + Isopentenyl diphosphate <=> Diphosphate + trans,trans-Farnesyl diphosphate (R02003, EC 2.5.1.10). Catalysed by farnesyl diphosphate synthase: Vapar_1570.
Step 3: trans,trans-Farnesyl diphosphate + Isopentenyl diphosphate <=> Geranylgeranyl diphosphate. Reaction R02061. No gene is listed for this step.

Further reactions
- Delta7-Avenasterol <=> 5-Dehydroavenasterol. Delta7-Avenasterol + 2 Ferrocytochrome b5 + Oxygen + 2 H+ <=> 5-Dehydroavenasterol + 2 Ferricytochrome b5 + 2 H2O (R07486, EC 1.14.19.20). Catalysed by Delta7-sterol 5-desaturase: Vapar_2347.
- Episterol <=> 5-Dehydroepisterol. Episterol + 2 Ferrocytochrome b5 + Oxygen + 2 H+ <=> 5-Dehydroepisterol + 2 Ferricytochrome b5 + 2 H2O (R07491, EC 1.14.19.20). Catalysed by Delta7-sterol 5-desaturase: Vapar_2347.
- 3-Oxo-OPC8-CoA <=> OPC6-CoA. OPC6-CoA + Acetyl-CoA <=> CoA + 3-Oxo-OPC8-CoA (R07891, EC 2.3.1.16). Catalysed by acetyl-CoA acyltransferase: Vapar_0814, Vapar_3455.
- 3-Oxo-OPC6-CoA <=> OPC4-CoA. OPC4-CoA + Acetyl-CoA <=> CoA + 3-Oxo-OPC6-CoA (R07895, EC 2.3.1.16). Catalysed by acetyl-CoA acyltransferase: Vapar_0814, Vapar_3455.
- 3-Oxo-OPC4-CoA <=> (+)-7-Isojasmonic acid CoA. (+)-7-Isojasmonic acid CoA + Acetyl-CoA <=> CoA + 3-Oxo-OPC4-CoA (R07899, EC 2.3.1.16). Catalysed by acetyl-CoA acyltransferase: Vapar_0814, Vapar_3455.
- 2-Methyl-6-phytylquinol <=> 2,3-Dimethyl-5-phytylquinol. 2-Methyl-6-phytylquinol + S-Adenosyl-L-methionine <=> 2,3-Dimethyl-5-phytylquinol + S-Adenosyl-L-homocysteine (R07501, EC 2.1.1.295). Catalysed by MPBQ/MSBQ methyltransferase: Vapar_5778.
- 6-Geranylgeranyl-2-methylbenzene-1,4-diol <=> 6-Geranylgeranyl-2,3-dimethylbenzene-1,4-diol. S-Adenosyl-L-methionine + 6-Geranylgeranyl-2-methylbenzene-1,4-diol <=> S-Adenosyl-L-homocysteine + 6-Geranylgeranyl-2,3-dimethylbenzene-1,4-diol (R10710, EC 2.1.1.295). Catalysed by MPBQ/MSBQ methyltransferase: Vapar_5778.
- Geranylgeranyl diphosphate <=> Prephytoene diphosphate. 2 Geranylgeranyl diphosphate <=> Diphosphate + Prephytoene diphosphate (R02065, EC 2.5.1.32). Catalysed by 15-cis-phytoene synthase: Vapar_2505.
- Prephytoene diphosphate <=> 15-cis-Phytoene. Prephytoene diphosphate <=> Diphosphate + 15-cis-Phytoene (R04218, EC 2.5.1.32). Catalysed by 15-cis-phytoene synthase: Vapar_2505.
- Acetyl-CoA <=> Acetoacetyl-CoA. 2 Acetyl-CoA <=> CoA + Acetoacetyl-CoA (R00238, EC 2.3.1.16, 2.3.1.9). Catalysed by acetyl-CoA C-acetyltransferase: Vapar_0445, Vapar_0843, Vapar_1841, Vapar_2023, Vapar_2923, Vapar_4732, Vapar_5341, Vapar_5357, Vapar_5670, Vapar_5873; acetyl-CoA acyltransferase: Vapar_0814, Vapar_3455.
- 5-Methylphenazine-1-carboxylate <=> Pyocyanine. 5-Methylphenazine-1-carboxylate + NADH + Oxygen <=> Pyocyanine + NAD+ + CO2 + H2O (R11346, EC 1.14.13.218). Catalysed by 5-methylphenazine-1-carboxylate 1-monooxygenase: Vapar_5387.
- 1,4-Dihydroxy-2-naphthoyl-CoA <=> 1,4-Dihydroxy-2-naphthoate. 1,4-Dihydroxy-2-naphthoyl-CoA + H2O <=> 1,4-Dihydroxy-2-naphthoate + CoA (R07262, EC 3.1.2.28). Catalysed by 1,4-dihydroxy-2-naphthoyl-CoA hydrolase: Vapar_0069.
- Demethylmenaquinol <=> Menaquinol. Demethylmenaquinol + S-Adenosyl-L-methionine <=> Menaquinol + S-Adenosyl-L-homocysteine (R09736, EC 2.1.1.163). Catalysed by demethylmenaquinone methyltransferase / 2-methoxy-6-polyprenyl-1,4-benzoquinol methylase: Vapar_2682, Vapar_4129.
- D-Fructose 6-phosphate <=> D-Mannose 6-phosphate. D-Mannose 6-phosphate <=> D-Fructose 6-phosphate (R00772, EC 5.3.1.8). Catalysed by mannose-1-phosphate guanylyltransferase / mannose-6-phosphate isomerase: Vapar_0766, Vapar_3200.
- D-Mannose 6-phosphate <=> D-Mannose 1-phosphate (R01818, EC 5.4.2.8). Catalysed by phosphomannomutase: Vapar_3725.
- D-Mannose 1-phosphate <=> GDP-mannose. GTP + D-Mannose 1-phosphate <=> Diphosphate + GDP-mannose (R00885, EC 2.7.7.13). Catalysed by mannose-1-phosphate guanylyltransferase / mannose-6-phosphate isomerase: Vapar_0766, Vapar_3200.
- Uroporphyrinogen III <=> Precorrin 2. 2 S-Adenosyl-L-methionine + Uroporphyrinogen III <=> 2 S-Adenosyl-L-homocysteine + Precorrin 2 (R03194, EC 2.1.1.107). Catalysed by uroporphyrin-III C-methyltransferase: Vapar_2847, Vapar_3532; uroporphyrin-III C-methyltransferase: Vapar_1376.
- Anthranilate <=> Anthraniloyl-CoA. ATP + Anthranilate + CoA <=> AMP + Diphosphate + Anthraniloyl-CoA (R00982, EC 6.2.1.32). Catalysed by 2-aminobenzoate-CoA ligase: Vapar_5042.
- Anthraniloyl-CoA <=> 2-Methylquinolin-4-ol. Anthraniloyl-CoA + 2 Malonyl-CoA <=> 2-Methylquinolin-4-ol + 3 CO2 + 3 CoA (R12049, EC 2.3.1.-). Catalysed by acyl carrier protein: Vapar_0034, Vapar_1392, Vapar_1847, Vapar_2669, Vapar_3384.
- Indoleglycerol phosphate <=> Indole. Indoleglycerol phosphate <=> Indole + D-Glyceraldehyde 3-phosphate (R02340, EC 4.2.1.20). Catalysed by tryptophan synthase alpha chain: Vapar_1414; tryptophan synthase beta chain: Vapar_1415.
- L-Methionine <=> S-Adenosyl-L-methionine. Orthophosphate + Diphosphate + S-Adenosyl-L-methionine <=> ATP + L-Methionine + H2O (R00177, EC 2.5.1.6). Catalysed by S-adenosylmethionine synthetase: Vapar_1126.
- L-4-Hydroxyphenylglycine + L-Arginine + L-Serine <=> Nocardicin G. 5 ATP + 3 L-4-Hydroxyphenylglycine + L-Arginine + L-Serine + H2O <=> 5 AMP + 5 Diphosphate + Nocardicin G + L-4-Hydroxyphenylglycyl-L-arginine (R10880). Catalysed by MbtH protein: Vapar_3750.
- N6-Hydroxy-L-lysine <=> N6-Acetyl-N6-hydroxy-L-lysine. Acetyl-CoA + N6-Hydroxy-L-lysine <=> CoA + N6-Acetyl-N6-hydroxy-L-lysine (R03168, EC 2.3.1.102). Catalysed by acetyl CoA:N6-hydroxylysine acetyl transferase: Vapar_3739.
- Prephenate <=> L-Arogenate. Oxaloacetate + L-Arogenate <=> L-Aspartate + Prephenate (R01731, EC 2.6.1.57). Catalysed by aromatic-amino-acid transaminase: Vapar_2139.
- L-Arogenate <=> L-Phenylalanine. L-Arogenate <=> L-Phenylalanine + H2O + CO2 (R00691, EC 4.2.1.51, 4.2.1.91). Catalysed by cyclohexadienyl dehydratase: Vapar_4767; chorismate mutase / prephenate dehydratase: Vapar_1617.
- 2-Methyl-6-solanyl-1,4-benzoquinol <=> Plastoquinol-9. S-Adenosyl-L-methionine + 2-Methyl-6-solanyl-1,4-benzoquinol <=> S-Adenosyl-L-homocysteine + Plastoquinol-9 (R10709, EC 2.1.1.295). Catalysed by MPBQ/MSBQ methyltransferase: Vapar_5778.
- 3-Dehydroshikimate <=> 3,4-Dihydroxybenzoate. 3-Dehydroshikimate <=> 3,4-Dihydroxybenzoate + H2O (R01627, EC 4.2.1.118). Catalysed by 3-dehydroshikimate dehydratase: Vapar_3320.
- L-Glutamate + L-Cysteine => gamma-L-Glutamyl-L-cysteine. ATP + L-Glutamate + L-Cysteine <=> ADP + Orthophosphate + gamma-L-Glutamyl-L-cysteine (R00894, EC 6.3.2.2). Catalysed by glutamate---cysteine ligase: Vapar_0426, Vapar_3637.
- L-Histidine => Hercynine. L-Histidine + 3 S-Adenosyl-L-methionine + H+ <=> Hercynine + 3 S-Adenosyl-L-homocysteine (R01169, EC 2.1.1.44). Catalysed by L-histidine Nalpha-methyltransferase: Vapar_3659.
- trans,trans-Farnesyl diphosphate <=> di-trans,poly-cis-Undecaprenyl diphosphate. trans,trans-Farnesyl diphosphate + 8 Isopentenyl diphosphate <=> di-trans,poly-cis-Undecaprenyl diphosphate + 8 Diphosphate (R06447, EC 2.5.1.31). Catalysed by undecaprenyl diphosphate synthase: Vapar_2603.
- trans,trans-Farnesyl diphosphate <=> all-trans-Octaprenyl diphosphate. trans,trans-Farnesyl diphosphate + 5 Isopentenyl diphosphate <=> all-trans-Octaprenyl diphosphate + 5 Diphosphate (R09248, EC 2.5.1.90). Catalysed by octaprenyl-diphosphate synthase: Vapar_4219.
- S-Farnesyl protein <=> Protein C-terminal S-farnesyl-L-cysteine. S-Farnesyl protein + H2O <=> Protein C-terminal S-farnesyl-L-cysteine + Peptide (R09845, EC 3.4.24.84). Catalysed by STE24 endopeptidase: Vapar_1482.
- Acyl-carrier protein + Malonyl-CoA <=> Malonyl-[acyl-carrier protein]. Malonyl-CoA + Acyl-carrier protein <=> CoA + Malonyl-[acyl-carrier protein] (R01626, EC 2.3.1.39). Catalysed by [acyl-carrier-protein] S-malonyltransferase: Vapar_1390, Vapar_5368.
- Acetyl-CoA <=> Malonyl-CoA. ATP + Acetyl-CoA + HCO3- <=> ADP + Orthophosphate + Malonyl-CoA (R00742, EC 6.4.1.2). Catalysed by acetyl-CoA carboxylase, biotin carboxylase subunit: Vapar_0950, Vapar_6363; acetyl-CoA carboxylase carboxyl transferase subunit alpha: Vapar_3088; acetyl-CoA carboxylase carboxyl transferase subunit beta: Vapar_1413; acetyl-CoA carboxylase biotin carboxyl carrier protein: Vapar_0949, Vapar_6362, Vapar_6366.
- Acetaldehyde <=> Acetate. Acetaldehyde + NAD+ + H2O <=> Acetate + NADH + H+ (R00710, EC 1.2.1.3). Catalysed by aldehyde dehydrogenase (NAD+): Vapar_1651, Vapar_2344, Vapar_5977, Vapar_6271.
- Acetate <=> Acetyl-CoA. ATP + Acetate + CoA <=> AMP + Diphosphate + Acetyl-CoA (R00235, EC 6.2.1.1). Catalysed by acetyl-CoA synthetase: Vapar_2526, Vapar_5367, Vapar_6251.
- Propanoyl-CoA + Acetyl-CoA <=> 2-Methylacetoacetyl-CoA. Propanoyl-CoA + Acetyl-CoA <=> CoA + 2-Methylacetoacetyl-CoA (R00927, EC 2.3.1.16). Catalysed by acetyl-CoA acyltransferase: Vapar_0814, Vapar_3455.
- cis-beta-D-Glucosyl-2-hydroxycinnamate <=> cis-2-Hydroxycinnamate. cis-beta-D-Glucosyl-2-hydroxycinnamate + H2O <=> cis-2-Hydroxycinnamate + D-Glucose (R04998, EC 3.2.1.21). Catalysed by beta-glucosidase: Vapar_3136, Vapar_5523.
- Acetaldehyde <=> Acetate. Acetaldehyde + NADP+ + H2O <=> Acetate + NADPH + H+ (R00711, EC 1.2.1.-). Catalysed by aldehyde dehydrogenase: Vapar_5690.
- Malonyl-CoA <=> Dodecanoyl-[acyl-carrier protein]. Malonyl-CoA + Acetyl-CoA <=> Dodecanoyl-[acyl-carrier protein] (R11671). Catalysed by 3-oxoacyl-[acyl-carrier protein] reductase: Vapar_0624, Vapar_1256, Vapar_1391, Vapar_1499, Vapar_1509, Vapar_1720, Vapar_2678, Vapar_5033, Vapar_5678, Vapar_5771; enoyl-[acyl-carrier protein] reductase I: Vapar_2740; [acyl-carrier-protein] S-malonyltransferase: Vapar_1390, Vapar_5368.
- 4-Hydroxybenzoyl-CoA <=> 4-Hydroxybenzoate. 4-Hydroxybenzoyl-CoA + H2O <=> 4-Hydroxybenzoate + CoA (R01301, EC 3.1.2.23). Catalysed by 4-hydroxybenzoyl-CoA thioesterase: Vapar_0657, Vapar_1512, Vapar_3916.
- L-Aspartate <=> Oxaloacetate. L-Aspartate + 2-Oxoglutarate <=> Oxaloacetate + L-Glutamate (R00355, EC 2.6.1.1). Catalysed by aspartate aminotransferase: Vapar_0312, Vapar_5800, Vapar_6360.
- Glycerone phosphate <=> sn-Glycerol 1-phosphate. sn-Glycerol 1-phosphate + NAD+ <=> Glycerone phosphate + NADH + H+ (R05679, EC 1.1.1.261). Catalysed by glycerol-1-phosphate dehydrogenase [NAD(P)+]: Vapar_4002.
- Glycerone phosphate <=> sn-Glycerol 1-phosphate. sn-Glycerol 1-phosphate + NADP+ <=> Glycerone phosphate + NADPH + H+ (R05680, EC 1.1.1.261). Catalysed by glycerol-1-phosphate dehydrogenase [NAD(P)+]: Vapar_4002.
- Pyruvate <=> Phosphoenolpyruvate. ATP + Pyruvate + H2O <=> AMP + Phosphoenolpyruvate + Orthophosphate (R00199, EC 2.7.9.2). Catalysed by pyruvate, water dikinase: Vapar_1816.
- Pyruvate <=> Phosphoenolpyruvate. ATP + Pyruvate <=> ADP + Phosphoenolpyruvate (R00200, EC 2.7.1.40). Catalysed by pyruvate kinase: Vapar_4478, Vapar_5100.
- Pyruvate <=> Acetyl-CoA. Pyruvate + CoA + NAD+ <=> Acetyl-CoA + CO2 + NADH + H+ (R00209, EC 1.2.1.104). Catalysed by pyruvate dehydrogenase E1 component: Vapar_2162, Vapar_5149, Vapar_5334; dihydrolipoyl dehydrogenase: Vapar_2165, Vapar_2173, Vapar_5336; pyruvate dehydrogenase E2 component (dihydrolipoyllysine-residue acetyltransferase): Vapar_2163, Vapar_5335.
- Pyruvate <=> Acetyl-CoA. 2 Reduced ferredoxin + Acetyl-CoA + CO2 + 2 H+ <=> 2 Oxidized ferredoxin + Pyruvate + CoA (R01196, EC 1.2.7.11). Catalysed by 2-oxoglutarate/2-oxoacid ferredoxin oxidoreductase subunit alpha: Vapar_5478; 2-oxoglutarate/2-oxoacid ferredoxin oxidoreductase subunit beta: Vapar_5477.
- Oxaloacetate <=> Phosphoenolpyruvate. GTP + Oxaloacetate <=> GDP + Phosphoenolpyruvate + CO2 (R00431, EC 4.1.1.32). Catalysed by phosphoenolpyruvate carboxykinase (GTP): Vapar_0147.
- Oxaloacetate <=> Phosphoenolpyruvate. ITP + Oxaloacetate <=> IDP + Phosphoenolpyruvate + CO2 (R00726, EC 4.1.1.32). Catalysed by phosphoenolpyruvate carboxykinase (GTP): Vapar_0147.
- L-Tyrosine <=> 3-(4-Hydroxyphenyl)pyruvate. L-Tyrosine + 2-Oxoglutarate <=> 3-(4-Hydroxyphenyl)pyruvate + L-Glutamate (R00734, EC 2.6.1.1, 2.6.1.57, 2.6.1.9). Catalysed by aspartate aminotransferase: Vapar_0312, Vapar_5800, Vapar_6360; histidinol-phosphate aminotransferase: Vapar_1167, Vapar_1479, Vapar_2556; aromatic-amino-acid transaminase: Vapar_2139.
- Dimethylallyl diphosphate <=> tRNA containing 6-isopentenyladenosine. Dimethylallyl diphosphate + tRNA adenine <=> Diphosphate + tRNA containing 6-isopentenyladenosine (R01122, EC 2.5.1.75). Catalysed by tRNA dimethylallyltransferase: Vapar_3468.
- Dimethylallyl diphosphate <=> 1-Hydroxy-2-methyl-2-butenyl 4-diphosphate. Dimethylallyl diphosphate + 2 Oxidized ferredoxin + H2O <=> 1-Hydroxy-2-methyl-2-butenyl 4-diphosphate + 2 Reduced ferredoxin + 2 H+ (R08210, EC 1.17.7.4). Catalysed by 4-hydroxy-3-methylbut-2-en-1-yl diphosphate reductase: Vapar_4031.
- Menaquinone <=> Menaquinol. Menaquinone + H+ + NADH <=> Menaquinol + NAD+ (R02964, EC 1.6.5.2). Catalysed by NAD(P)H dehydrogenase (quinone): Vapar_2044, Vapar_4755, Vapar_5137; NAD(P)H dehydrogenase (quinone): Vapar_3121, Vapar_5419.
- Phenazine-1-carboxylate <=> 1-Hydroxyphenazine. Phenazine-1-carboxylate + NADH + Oxygen + H+ <=> 1-Hydroxyphenazine + NAD+ + CO2 + H2O (R11578, EC 1.14.13.218). Catalysed by 5-methylphenazine-1-carboxylate 1-monooxygenase: Vapar_5387.
- Phylloquinol <=> Phylloquinone. Phylloquinone + NADH + H+ <=> Phylloquinol + NAD+ (R03816, EC 1.6.5.2). Catalysed by NAD(P)H dehydrogenase (quinone): Vapar_2044, Vapar_4755, Vapar_5137; NAD(P)H dehydrogenase (quinone): Vapar_3121, Vapar_5419.
- L-Valine <=> 3-Methyl-2-oxobutanoic acid. L-Valine + Pyruvate <=> 3-Methyl-2-oxobutanoic acid + L-Alanine (R01215, EC 2.6.1.66). Catalysed by alanine-synthesizing transaminase: Vapar_1830.
- 2-Oxoglutarate <=> Succinyl-CoA. 2 Reduced ferredoxin + Succinyl-CoA + CO2 + 2 H+ <=> 2 Oxidized ferredoxin + 2-Oxoglutarate + CoA (R01197, EC 1.2.7.11, 1.2.7.3). Catalysed by 2-oxoglutarate/2-oxoacid ferredoxin oxidoreductase subunit alpha: Vapar_5478; 2-oxoglutarate/2-oxoacid ferredoxin oxidoreductase subunit beta: Vapar_5477.
- 2-Oxoglutarate <=> Succinyl-CoA. 2-Oxoglutarate + CoA + NAD+ <=> Succinyl-CoA + CO2 + NADH + H+ (R08549, EC 1.2.1.105). Catalysed by 2-oxoglutarate dehydrogenase E1 component: Vapar_2171; dihydrolipoyl dehydrogenase: Vapar_2165, Vapar_2173, Vapar_5336; 2-oxoglutarate dehydrogenase E2 component (dihydrolipoamide succinyltransferase): Vapar_2172.
- L-Glutamate <=> 2-Oxoglutarate. 2 L-Glutamate + NADP+ <=> L-Glutamine + 2-Oxoglutarate + NADPH + H+ (R00114, EC 1.4.1.13). Catalysed by glutamate synthase (NADPH) large chain: Vapar_1152; glutamate synthase (NADPH) small chain: Vapar_1153.
- L-Glutamate <=> L-Glutamyl 5-phosphate. ATP + L-Glutamate <=> ADP + L-Glutamyl 5-phosphate (R00239, EC 2.7.2.11). Catalysed by glutamate 5-kinase: Vapar_4215.
- L-Glutamate <=> N-Acetyl-L-glutamate. Acetyl-CoA + L-Glutamate <=> CoA + N-Acetyl-L-glutamate (R00259, EC 2.3.1.1). Catalysed by glutamate N-acetyltransferase / amino-acid N-acetyltransferase: Vapar_4231; amino-acid N-acetyltransferase: Vapar_2722; N-acetylglutamate synthase: Vapar_0018.
- N-Acetyl-L-glutamate <=> N-Acetyl-L-glutamate 5-phosphate. ATP + N-Acetyl-L-glutamate <=> ADP + N-Acetyl-L-glutamate 5-phosphate (R02649, EC 2.7.2.8). Catalysed by acetylglutamate kinase: Vapar_0773.
- Uroporphyrinogen I <=> Coproporphyrinogen I. Uroporphyrinogen I <=> Coproporphyrinogen I + 4 CO2 (R04972, EC 4.1.1.37). Catalysed by uroporphyrinogen decarboxylase: Vapar_0727.
- Heme <=> Heme O. Heme + H2O + trans,trans-Farnesyl diphosphate <=> Heme O + Diphosphate (R07411, EC 2.5.1.141). Catalysed by heme o synthase: Vapar_4382.
- Heme O <=> Heme A. Heme O + H2O + 2 Acceptor <=> Heme A + 2 Reduced acceptor (R07412, EC 1.17.99.9). Catalysed by heme a synthase: Vapar_4383.
- 3-Phospho-D-glycerate <=> 3-Phospho-D-glyceroyl phosphate. ATP + 3-Phospho-D-glycerate <=> ADP + 3-Phospho-D-glyceroyl phosphate (R01512, EC 2.7.2.3). Catalysed by phosphoglycerate kinase: Vapar_3023, Vapar_5101.
- 3-Phospho-D-glycerate <=> 3-Phosphonooxypyruvate. 3-Phospho-D-glycerate + NAD+ <=> 3-Phosphonooxypyruvate + NADH + H+ (R01513, EC 1.1.1.95). Catalysed by D-3-phosphoglycerate dehydrogenase / 2-oxoglutarate reductase: Vapar_2634, Vapar_4133, Vapar_5586, Vapar_6256.
- L-Serine <=> Pyruvate. L-Serine <=> Pyruvate + Ammonia (R00220, EC 4.3.1.19). Catalysed by threonine dehydratase: Vapar_0149, Vapar_0738, Vapar_1083, Vapar_4030.
- L-Serine <=> O-Phospho-L-serine. O-Phospho-L-serine + H2O <=> L-Serine + Orthophosphate (R00582, EC 3.1.3.3). Catalysed by phosphoserine phosphatase: Vapar_2577.
- O-Phospho-L-serine <=> 3-Phosphonooxypyruvate. O-Phospho-L-serine + 2-Oxoglutarate <=> 3-Phosphonooxypyruvate + L-Glutamate (R04173, EC 2.6.1.52). Catalysed by phosphoserine aminotransferase: Vapar_1618.
- L-Cystathionine <=> L-Homocysteine. L-Cystathionine + H2O <=> L-Homocysteine + Ammonia + Pyruvate (R01286, EC 4.4.1.13). Catalysed by cysteine-S-conjugate beta-lyase: Vapar_1884, Vapar_2203, Vapar_3976; cysteine-S-conjugate beta-lyase: Vapar_2106.
- L-Homocysteine <=> L-Methionine. 5-Methyltetrahydrofolate + L-Homocysteine <=> Tetrahydrofolate + L-Methionine (R00946, EC 2.1.1.13). Catalysed by 5-methyltetrahydrofolate--homocysteine methyltransferase: Vapar_0167, Vapar_0171.
- 2-(2'-Methylthio)ethylmalic acid <=> 3-(2'-Methylthio)ethylmalic acid (R08620, EC 4.2.1.170). Catalysed by 3-isopropylmalate/(R)-2-methylmalate dehydratase large subunit: Vapar_0798, Vapar_1422.
- 2-Oxo-5-methylthiopentanoic acid <=> Homomethionine. 2-Oxo-5-methylthiopentanoic acid + L-Amino acid <=> Homomethionine + 2-Oxo acid (R08622, EC 2.6.1.-). Catalysed by branched-chain amino acid aminotransferase: Vapar_0254, Vapar_5244.
- L-Homocysteine <=> L-Methionine. 5-Methyltetrahydropteroyltri-L-glutamate + L-Homocysteine <=> Tetrahydropteroyltri-L-glutamate + L-Methionine (R04405, EC 2.1.1.14). Catalysed by 5-methyltetrahydropteroyltriglutamate--homocysteine methyltransferase: Vapar_3248.
- D-Glycerate <=> 2-Phospho-D-glycerate. D-Glycerate + ATP <=> 2-Phospho-D-glycerate + ADP (R08572, EC 2.7.1.165). Catalysed by glycerate 2-kinase: Vapar_3921.
- 2-Phospho-D-glycerate <=> Phosphoenolpyruvate. 2-Phospho-D-glycerate <=> Phosphoenolpyruvate + H2O (R00658, EC 4.2.1.11). Catalysed by enolase 1/2/3: Vapar_3446.
- 2-Phospho-D-glycerate <=> 3-Phospho-D-glycerate (R01518, EC 5.4.2.11). Catalysed by 2,3-bisphosphoglycerate-dependent phosphoglycerate mutase: Vapar_4103; 2,3-bisphosphoglycerate-dependent phosphoglycerate mutase: Vapar_0972, Vapar_4362.
- Ammonia <=> L-Glutamine. L-Glutamine + H2O <=> L-Glutamate + Ammonia (R00256, EC 3.5.1.2, 3.5.1.38, 6.3.5.5). Catalysed by glutaminase: Vapar_0137; carbamoyl-phosphate synthase large subunit: Vapar_1935, Vapar_2617; carbamoyl-phosphate synthase small subunit: Vapar_2615; glutamin-(asparagin-)ase: Vapar_4748.
- L-Proline <=> (S)-1-Pyrroline-5-carboxylate. L-Proline + NAD+ <=> (S)-1-Pyrroline-5-carboxylate + NADH + H+ (R01248, EC 1.5.1.2). Catalysed by pyrroline-5-carboxylate reductase: Vapar_5062.
- L-Proline <=> (S)-1-Pyrroline-5-carboxylate. L-Proline + NADP+ <=> (S)-1-Pyrroline-5-carboxylate + NADPH + H+ (R01251, EC 1.5.1.2). Catalysed by pyrroline-5-carboxylate reductase: Vapar_5062.
- L-Proline <=> (S)-1-Pyrroline-5-carboxylate. L-Proline + Quinone <=> (S)-1-Pyrroline-5-carboxylate + Hydroquinone (R01253, EC 1.5.5.2). Catalysed by RHH-type transcriptional regulator, proline utilization regulon repressor / proline dehydrogenase / delta 1-pyrroline-5-carboxylate dehydrogenase: Vapar_4810.
- ATP + Glycerol <=> ADP + sn-Glycerol 3-phosphate (R00847, EC 2.7.1.30). Catalysed by glycerol kinase: Vapar_3399.
- Links D-Glyceraldehyde and D-Glycerate. D-Glyceraldehyde + NAD+ + H2O <=> D-Glycerate + NADH + H+ (R01752, EC 1.2.1.3). Catalysed by aldehyde dehydrogenase (NAD+): Vapar_1651, Vapar_2344, Vapar_5977, Vapar_6271.
- Links Triacylglycerol and 1,2-Diacyl-sn-glycerol. Triacylglycerol + H2O <=> 1,2-Diacyl-sn-glycerol + Fatty acid (R02250, EC 3.1.1.3). Catalysed by triacylglycerol lipase: Vapar_1272.
- CDP-diacylglycerol <=> Phosphatidylserine. CDP-diacylglycerol + L-Serine <=> CMP + Phosphatidylserine (R01800, EC 2.7.8.8). Catalysed by CDP-diacylglycerol---serine O-phosphatidyltransferase: Vapar_2372, Vapar_3234.
- Phosphatidylserine <=> Phosphatidylethanolamine. Phosphatidylserine <=> Phosphatidylethanolamine + CO2 (R02055, EC 4.1.1.65). Catalysed by phosphatidylserine decarboxylase: Vapar_1716.
- Phosphatidate <=> CDP-diacylglycerol. CTP + Phosphatidate <=> Diphosphate + CDP-diacylglycerol (R01799, EC 2.7.7.41). Catalysed by phosphatidate cytidylyltransferase: Vapar_0931, Vapar_2604, Vapar_4663.
- Phosphatidate <=> 1-Acyl-sn-glycerol 3-phosphate. Phosphatidate + CoA <=> 1-Acyl-sn-glycerol 3-phosphate + Acyl-CoA (R02241, EC 2.3.1.51). Catalysed by 1-acyl-sn-glycerol-3-phosphate acyltransferase: Vapar_4612, Vapar_4741.
- Phosphatidylcholine <=> 1,2-Diacyl-sn-glycerol. Phosphatidylcholine + H2O <=> 1,2-Diacyl-sn-glycerol + Choline phosphate (R01312, EC 3.1.4.3). Catalysed by phospholipase C: Vapar_0881, Vapar_1068.
- 1,2-Diacyl-sn-glycerol <=> Phosphatidate. ATP + 1,2-Diacyl-sn-glycerol <=> ADP + Phosphatidate (R02240, EC 2.7.1.107). Catalysed by diacylglycerol kinase (ATP): Vapar_2363.
- Links Triacylglycerol and 1,2-Diacyl-sn-glycerol. Triacylglycerol + CoA <=> 1,2-Diacyl-sn-glycerol + Acyl-CoA (R02251, EC 2.3.1.20). Catalysed by wax synthase / diacylglycerol O-acyltransferase: Vapar_4801.
- Phosphatidylcholine <=> (9Z,12Z,15Z)-Octadecatrienoic acid. Phosphatidylcholine + H2O <=> 1-Acyl-sn-glycero-3-phosphocholine + (9Z,12Z,15Z)-Octadecatrienoic acid (R07859, EC 3.1.1.4). Catalysed by phospholipase A1/A2: Vapar_0719.
- Phosphatidylcholine <=> (9Z,12Z,15Z)-Octadecatrienoic acid. Phosphatidylcholine + H2O <=> 2-Acyl-sn-glycero-3-phosphocholine + (9Z,12Z,15Z)-Octadecatrienoic acid (R07860, EC 3.1.1.32). Catalysed by phospholipase A1/A2: Vapar_0719.
- Phosphatidylethanolamine <=> 1,2-Diacyl-sn-glycerol. Phosphatidylethanolamine + H2O <=> 1,2-Diacyl-sn-glycerol + Ethanolamine phosphate (R02052, EC 3.1.4.3). Catalysed by phospholipase C: Vapar_0881, Vapar_1068.
- ADP <=> ATP. ATP + NDP <=> ADP + Nucleoside triphosphate (R00331, EC 2.7.4.6). Catalysed by nucleoside-diphosphate kinase: Vapar_2183.
- L-Glutamate 5-semialdehyde <=> L-Glutamyl 5-phosphate. L-Glutamate 5-semialdehyde + Orthophosphate + NADP+ <=> L-Glutamyl 5-phosphate + NADPH + H+ (R03313, EC 1.2.1.41). Catalysed by glutamate-5-semialdehyde dehydrogenase: Vapar_0425.
